One subsystem of NT5009 (franciscozorrilla/melanie_screen_GEMs), a genome-scale metabolic model of an organism or community that the file does not name: 110 reactions and 34 genes.
The model file names no subsystems; reactions are grouped by the subsystem or pathway that their identifiers have in BiGG, VMH, KEGG or MetaCyc, so a group may be only a fragment of its pathway.

reaction | equation | compartment | EC | gene rule | PMID
3-oxoacyl-[acyl-carrier-protein] reductase (n-C4:0) | Acetoacetyl-ACP + H+ + NADPH ⇌ (3R)-3-Hydroxyacyl-[acyl-carrier protein] + NADP+ | cytosol | 1.1.1.100 | CP001107_1_1080 or CP001107_1_2626 or CP001107_1_2787 | -
3-hydroxyacyl-[acyl-carrier-protein] dehydratase (n-C4:0) | (3R)-3-Hydroxyacyl-[acyl-carrier protein] → But-2-enoyl-[acyl-carrier protein] + H2O | cytosol | 4.2.1.58 | CP001107_1_2785 | -
Enoyl-[acyl-carrier-protein] reductase (NADH) (n-C4:0) | But-2-enoyl-[acyl-carrier protein] + H+ + NADH → Butyryl-ACP (n-C4:0ACP) + NAD+ | cytosol | 2.3.1.- | CP001107_1_2789 | -
3-oxoacyl-[acyl-carrier-protein] synthase (n-C6:0) | Butyryl-ACP (n-C4:0ACP) + H+ + Malonyl-[acyl-carrier protein] → 3-Oxohexanoyl-[acyl-carrier protein] + Acyl carrier protein + CO2 | cytosol | 2.3.1.86 | CP001107_1_2783 or CP001107_1_2786 | -
3-oxoacyl-[acyl-carrier-protein] reductase (n-C6:0) | 3-Oxohexanoyl-[acyl-carrier protein] + H+ + NADPH ⇌ (R)-3-Hydroxyhexanoyl-[acyl-carrier protein] + NADP+ | cytosol | 2.3.1.86 | CP001107_1_1080 or CP001107_1_2626 or CP001107_1_2787 | -
3-hydroxyacyl-[acyl-carrier-protein] dehydratase (n-C6:0) | (R)-3-Hydroxyhexanoyl-[acyl-carrier protein] → H2O + Trans-Hex-2-enoyl-[acyl-carrier protein] | cytosol | 4.2.1.59 | CP001107_1_2785 | -
Enoyl-[acyl-carrier-protein] reductase (NADH) (n-C6:0) | H+ + NADH + Trans-Hex-2-enoyl-[acyl-carrier protein] → Hexanoyl-ACP (n-C6:0ACP) + NAD+ | cytosol | 2.3.1.- | CP001107_1_2789 | -
3-oxoacyl-[acyl-carrier-protein] synthase (n-C8:0) | H+ + Hexanoyl-ACP (n-C6:0ACP) + Malonyl-[acyl-carrier protein] → 3-Oxooctanoyl-[acyl-carrier protein] + Acyl carrier protein + CO2 | cytosol | 2.3.1.86 | CP001107_1_2783 or CP001107_1_2786 | -
3-oxoacyl-[acyl-carrier-protein] reductase (n-C8:0) | 3-Oxooctanoyl-[acyl-carrier protein] + H+ + NADPH ⇌ (R)-3-Hydroxyoctanoyl-[acyl-carrier protein] + NADP+ | cytosol | 2.3.1.86 | CP001107_1_1080 or CP001107_1_2626 or CP001107_1_2787 | -
3-hydroxyacyl-[acyl-carrier-protein] dehydratase (n-C8:0) | (R)-3-Hydroxyoctanoyl-[acyl-carrier protein] → H2O + Trans-Oct-2-enoyl-[acyl-carrier protein] | cytosol | 4.2.1.59 | CP001107_1_2785 | -
Enoyl-[acyl-carrier-protein] reductase (NADH) (n-C8:0) | H+ + NADH + Trans-Oct-2-enoyl-[acyl-carrier protein] → NAD+ + Octanoyl-ACP (n-C8:0ACP) | cytosol | 2.3.1.- | CP001107_1_2789 | -
3-oxoacyl-[acyl-carrier-protein] synthase (n-C10:0) | H+ + Malonyl-[acyl-carrier protein] + Octanoyl-ACP (n-C8:0ACP) → 3-Oxodecanoyl-[acyl-carrier protein] + Acyl carrier protein + CO2 | cytosol | 2.3.1.86 | CP001107_1_2783 or CP001107_1_2786 | -
3-oxoacyl-[acyl-carrier-protein] reductase (n-C10:0) | 3-Oxodecanoyl-[acyl-carrier protein] + H+ + NADPH ⇌ (R)-3-Hydroxydecanoyl-[acyl-carrier protein] + NADP+ | cytosol | 2.3.1.86 | CP001107_1_1080 or CP001107_1_2626 or CP001107_1_2787 | -
3-hydroxyacyl-[acyl-carrier-protein] dehydratase (n-C10:0) | (R)-3-Hydroxydecanoyl-[acyl-carrier protein] → H2O + Trans-Dec-2-enoyl-[acyl-carrier protein] | cytosol | 4.2.1.59 | CP001107_1_2785 | -
Enoyl-[acyl-carrier-protein] reductase (NADH) (n-C10:0) | H+ + NADH + Trans-Dec-2-enoyl-[acyl-carrier protein] → Decanoyl-ACP (n-C10:0ACP) + NAD+ | cytosol | 2.3.1.- | CP001107_1_2789 | -
3-oxoacyl-[acyl-carrier-protein] synthase (n-C12:0) | Decanoyl-ACP (n-C10:0ACP) + H+ + Malonyl-[acyl-carrier protein] → 3-Oxododecanoyl-[acyl-carrier protein] + Acyl carrier protein + CO2 | cytosol | 2.3.1.86 | CP001107_1_2783 or CP001107_1_2786 | -
3-oxoacyl-[acyl-carrier-protein] reductase (n-C12:0) | 3-Oxododecanoyl-[acyl-carrier protein] + H+ + NADPH ⇌ (R)-3-Hydroxydodecanoyl-[acyl-carrier protein] + NADP+ | cytosol | 2.3.1.86 | CP001107_1_1080 or CP001107_1_2626 or CP001107_1_2787 | -
3-hydroxyacyl-[acyl-carrier-protein] dehydratase (n-C12:0) | (R)-3-Hydroxydodecanoyl-[acyl-carrier protein] → H2O + Trans-Dodec-2-enoyl-[acyl-carrier protein] | cytosol | 4.2.1.59 | CP001107_1_2785 | -
Enoyl-[acyl-carrier-protein] reductase (NADH) (n-C12:0) | H+ + NADH + Trans-Dodec-2-enoyl-[acyl-carrier protein] → Dodecanoyl-ACP (n-C12:0ACP) + NAD+ | cytosol | 2.3.1.- | CP001107_1_2789 | -
3-oxoacyl-[acyl-carrier-protein] synthase (n-C14:0) | Dodecanoyl-ACP (n-C12:0ACP) + H+ + Malonyl-[acyl-carrier protein] → 3-Oxotetradecanoyl-[acyl-carrier protein] + Acyl carrier protein + CO2 | cytosol | 2.3.1.86 | CP001107_1_2783 or CP001107_1_2786 | -
3-oxoacyl-[acyl-carrier-protein] reductase (n-C14:0) | 3-Oxotetradecanoyl-[acyl-carrier protein] + H+ + NADPH ⇌ (R)-3-Hydroxytetradecanoyl-[acyl-carrier protein] + NADP+ | cytosol | 2.3.1.86 | CP001107_1_1080 or CP001107_1_2626 or CP001107_1_2787 | -
3-hydroxyacyl-[acyl-carrier-protein] dehydratase (n-C14:0) | (R)-3-Hydroxytetradecanoyl-[acyl-carrier protein] → H2O + Trans-Tetradec-2-enoyl-[acyl-carrier protein] | cytosol | 4.2.1.59 | CP001107_1_2785 | -
Enoyl-[acyl-carrier-protein] reductase (NADH) (n-C14:0) | H+ + NADH + Trans-Tetradec-2-enoyl-[acyl-carrier protein] → Myristoyl-ACP (n-C14:0ACP) + NAD+ | cytosol | 2.3.1.- | CP001107_1_2789 | -
3-oxoacyl-[acyl-carrier-protein] synthase (n-C16:0) | H+ + Malonyl-[acyl-carrier protein] + Myristoyl-ACP (n-C14:0ACP) → 3-Oxohexadecanoyl-[acyl-carrier protein] + Acyl carrier protein + CO2 | cytosol | 2.3.1.86 | CP001107_1_2783 or CP001107_1_2786 | -
3-oxoacyl-[acyl-carrier-protein] reductase (n-C16:0) | 3-Oxohexadecanoyl-[acyl-carrier protein] + H+ + NADPH ⇌ R-3-hydroxypalmitoyl-[acyl-carrier protein] + NADP+ | cytosol | 2.3.1.86 | CP001107_1_1080 or CP001107_1_2626 or CP001107_1_2787 | -
3-hydroxyacyl-[acyl-carrier-protein] dehydratase (n-C16:0) | R-3-hydroxypalmitoyl-[acyl-carrier protein] → H2O + Trans-Hexadec-2-enoyl-[acyl-carrier protein] | cytosol | 4.2.1.59 | CP001107_1_2785 | -
Enoyl-[acyl-carrier-protein] reductase (NADH) (n-C16:0) | H+ + NADH + Trans-Hexadec-2-enoyl-[acyl-carrier protein] → NAD+ + Palmitoyl-ACP (n-C16:0ACP) | cytosol | 1.3.1.9 | CP001107_1_2789 | -
3-oxoacyl-[acyl-carrier-protein] synthase (n-C18:0) | H+ + Malonyl-[acyl-carrier protein] + Palmitoyl-ACP (n-C16:0ACP) → 3-Oxooctadecanoyl-[acyl-carrier protein] + Acyl carrier protein + CO2 | cytosol | 2.3.1.41 | CP001107_1_2783 or CP001107_1_2786 | -
3-oxoacyl-[acyl-carrier-protein] reductase (n-C18:0) | 3-Oxooctadecanoyl-[acyl-carrier protein] + H+ + NADPH ⇌ (R)-3-Hydroxyoctadecanoyl-[acyl-carrier protein] + NADP+ | cytosol | 1.1.1.100 | CP001107_1_1080 or CP001107_1_2626 or CP001107_1_2787 | -
3-hydroxyacyl-[acyl-carrier-protein] dehydratase (n-C18:0) | (R)-3-Hydroxyoctadecanoyl-[acyl-carrier protein] → H2O + Trans-octadec-2-enoyl-[acyl-carrier protein] | cytosol | 4.2.1.61 | CP001107_1_2785 | -
Enoyl-[acyl-carrier-protein] reductase (NADH) (n-C18:0) | H+ + NADH + Trans-octadec-2-enoyl-[acyl-carrier protein] → NAD+ + Octadecanoyl-ACP (n-C18:0ACP) | cytosol | 1.3.1.9 | CP001107_1_2789 | -
Acyl-[acyl-carrier-protein] synthetase (n-C14:0) | Acyl carrier protein + ATP + Tetradecanoate (n-C14:0) → AMP + Myristoyl-ACP (n-C14:0ACP) + Diphosphate | cytosol | 6.2.1.20 | CP001107_1_885 | -
Acyl-[acyl-carrier-protein] synthetase  (n-C14:1) | Acyl carrier protein + ATP + Tetradecenoate (n-C14:1) → AMP + Diphosphate + Cis-tetradec-7-enoyl-[acyl-carrier protein] (n-C14:1) | cytosol | 6.2.1.20 | CP001107_1_885 | -
3-oxoacyl-[acyl-carrier-protein] synthase (n-C16:1) | H+ + Malonyl-[acyl-carrier protein] + Cis-tetradec-7-enoyl-[acyl-carrier protein] (n-C14:1) → 3-oxo-cis-palm-9-eoyl-[acyl-carrier protein] + Acyl carrier protein + CO2 | cytosol | 2.3.1.41 | CP001107_1_2783 or CP001107_1_2786 | -
3-oxoacyl-[acyl-carrier-protein] reductase (n-C16:1) | 3-oxo-cis-palm-9-eoyl-[acyl-carrier protein] + H+ + NADPH → (R)-3-hydroxy-cis-palm-9-eoyl-[acyl-carrier protein] + NADP+ | cytosol | 1.1.1.100 | CP001107_1_1080 or CP001107_1_2626 or CP001107_1_2787 | -
3-hydroxyacyl-[acyl-carrier-protein] dehydratase (n-C16:1) | (R)-3-hydroxy-cis-palm-9-eoyl-[acyl-carrier protein] → H2O + Trans-3-cis-9-palmitoleoyl-[acyl-carrier protein] | cytosol | 4.2.1.61 | CP001107_1_2785 | -
Enoyl-[acyl-carrier-protein] reductase (NADH) (n-C16:1) | H+ + NADH + Trans-3-cis-9-palmitoleoyl-[acyl-carrier protein] → Cis-hexadec-9-enoyl-[acyl-carrier protein] (n-C16:1) + NAD+ | cytosol | 1.3.1.9 | CP001107_1_2789 | -
3-oxoacyl-[acyl-carrier-protein] synthase (n-C18:1) | H+ + Cis-hexadec-9-enoyl-[acyl-carrier protein] (n-C16:1) + Malonyl-[acyl-carrier protein] → 3-oxo-cis-vacc-11-enoyl-[acyl-carrier protein] + Acyl carrier protein + CO2 | cytosol | 2.3.1.179 | CP001107_1_2783 or CP001107_1_2786 | -
3-oxoacyl-[acyl-carrier-protein] reductase (n-C18:1) | 3-oxo-cis-vacc-11-enoyl-[acyl-carrier protein] + H+ + NADPH → (R)-3-hydroxy-cis-vacc-11-enoyl-[acyl-carrier protein] + NADP+ | cytosol | 1.1.1.100 | CP001107_1_1080 or CP001107_1_2626 or CP001107_1_2787 | -
3-hydroxyacyl-[acyl-carrier-protein] dehydratase (n-C18:1) | (R)-3-hydroxy-cis-vacc-11-enoyl-[acyl-carrier protein] → H2O + Trans-3-cis-11-vacceoyl-[acyl-carrier protein] | cytosol | 4.2.1.61 | CP001107_1_2785 | -
Enoyl-[acyl-carrier-protein] reductase (NADH) (n-C18:1) | H+ + NADH + Trans-3-cis-11-vacceoyl-[acyl-carrier protein] → NAD+ + Cis-octadec-11-enoyl-[acyl-carrier protein] (n-C18:1) | cytosol | 1.3.1.9 | CP001107_1_2789 | -
Acyl-[acyl-carrier-protein] synthetase  (n-C16:0) | Acyl carrier protein + ATP + Hexadecanoate (n-C16:0) → AMP + Palmitoyl-ACP (n-C16:0ACP) + Diphosphate | cytosol | 6.2.1.20 | CP001107_1_885 | -
Acyl-[acyl-carrier-protein] synthetase  (n-C16:1) | Acyl carrier protein + ATP + Hexadecenoate (n-C16:1) → AMP + Cis-hexadec-9-enoyl-[acyl-carrier protein] (n-C16:1) + Diphosphate | cytosol | - | CP001107_1_885 | -
Acyl-[acyl-carrier-protein] synthetase  (n-C18:1) | Acyl carrier protein + ATP + Octadecenoate (n-C18:1) → AMP + Cis-octadec-11-enoyl-[acyl-carrier protein] (n-C18:1) + Diphosphate | cytosol | - | CP001107_1_885 | -
Acyl-[acyl-carrier-protein] synthetase  (n-C18:0) | Acyl carrier protein + ATP + Octadecanoate (n-C18:0) → AMP + Octadecanoyl-ACP (n-C18:0ACP) + Diphosphate | cytosol | 6.2.1.20 | CP001107_1_885 | -
Acyl-[acyl-carrier-protein] synthetase  (n-C12:0) | Acyl carrier protein + ATP + Dodecanoate (n-C12:0) → AMP + Dodecanoyl-ACP (n-C12:0ACP) + Diphosphate | cytosol | 6.2.1. | CP001107_1_885 | -
Acyl-[acyl-carrier-protein] synthetase  (n-C10:0) | Acyl carrier protein + ATP + Decanoate (n-C10:0) → AMP + Decanoyl-ACP (n-C10:0ACP) + Diphosphate | cytosol | 6.2.1.20 | CP001107_1_885 | -
Acyl-[acyl-carrier-protein] synthetase  (n-C8:0) | Acyl carrier protein + ATP + Octanoate (n-C8:0) → AMP + Octanoyl-ACP (n-C8:0ACP) + Diphosphate | cytosol | 6.2.1. | CP001107_1_885 | -
Trans-2-decenoyl-ACP isomerase | Trans-Dec-2-enoyl-[acyl-carrier protein] ⇌ Cis-dec-3-enoyl-[acyl-carrier protein] (n-C10:1) | cytosol | - | - | -
3-oxoacyl-[acyl-carrier-protein] synthase (n-C12:1) | Cis-dec-3-enoyl-[acyl-carrier protein] (n-C10:1) + H+ + Malonyl-[acyl-carrier protein] → 3-oxo-cis-dodec-5-enoyl-[acyl-carrier protein] + Acyl carrier protein + CO2 | cytosol | 2.3.1.41 | CP001107_1_2783 or CP001107_1_2786 | -
3-oxoacyl-[acyl-carrier-protein] reductase (n-C12:1) | 3-oxo-cis-dodec-5-enoyl-[acyl-carrier protein] + H+ + NADPH → (R)-3-hydroxy-cis-dodec-5-enoyl-[acyl-carrier protein] + NADP+ | cytosol | 1.1.1.100 | CP001107_1_1080 or CP001107_1_2626 or CP001107_1_2787 | -
3-hydroxyacyl-[acyl-carrier-protein] dehydratase (n-C12:1) | (R)-3-hydroxy-cis-dodec-5-enoyl-[acyl-carrier protein] → H2O + Trans-3-cis-5-dodecenoyl-[acyl-carrier protein] | cytosol | 4.2.1.61 | CP001107_1_2785 | -
Enoyl-[acyl-carrier-protein] reductase (NADH) (n-C12:1) | H+ + NADH + Trans-3-cis-5-dodecenoyl-[acyl-carrier protein] → Cis-dodec-5-enoyl-[acyl-carrier protein] (n-C12:1) + NAD+ | cytosol | 1.3.1.9 | CP001107_1_2789 | -
3-oxoacyl-[acyl-carrier-protein] synthase (n-C14:1) | Cis-dodec-5-enoyl-[acyl-carrier protein] (n-C12:1) + H+ + Malonyl-[acyl-carrier protein] → 3-oxo-cis-myristol-7-eoyl-[acyl-carrier protein] + Acyl carrier protein + CO2 | cytosol | 2.3.1.41 | CP001107_1_2783 or CP001107_1_2786 | -
3-oxoacyl-[acyl-carrier-protein] reductase (n-C14:1) | 3-oxo-cis-myristol-7-eoyl-[acyl-carrier protein] + H+ + NADPH → (R)-3-hydroxy-cis-myristol-7-eoyl-[acyl-carrier protein] + NADP+ | cytosol | 1.1.1.100 | CP001107_1_1080 or CP001107_1_2626 or CP001107_1_2787 | -
3-hydroxyacyl-[acyl-carrier-protein] dehydratase (n-C14:1) | (R)-3-hydroxy-cis-myristol-7-eoyl-[acyl-carrier protein] → H2O + Trans-3-cis-7-myristoleoyl-[acyl-carrier protein] | cytosol | 4.2.1.61 | CP001107_1_2785 | -
Enoyl-[acyl-carrier-protein] reductase (NADH) (n-C14:1) | H+ + NADH + Trans-3-cis-7-myristoleoyl-[acyl-carrier protein] → NAD+ + Cis-tetradec-7-enoyl-[acyl-carrier protein] (n-C14:1) | cytosol | 1.3.1.9 | CP001107_1_2789 | -
D-alanine-D-alanine ligase (reversible) | 2 D-Alanine + ATP ⇌ ADP + D-Alanyl-D-alanine + H+ + Phosphate | cytosol | 6.3.2.4 | CP001107_1_2371 or CP001107_1_2606 | -
UDP-N-acetylmuramoyl-L-alanyl-D-glutamyl-meso-2,6-diaminopimeloyl-D-alanyl-D-alanine synthetase | D-Alanyl-D-alanine + ATP + UDP-N-acetylmuramoyl-L-alanyl-D-gamma-glutamyl-meso-2,6-diaminopimelate → ADP + H+ + Phosphate + UDP-N-acetylmuramoyl-L-alanyl-D-glutamyl-meso-2,6-diaminopimeloyl-D-alanyl-D-alanine | cytosol | 6.3.2.10 | CP001107_1_2605 | -
Phospho-N-acetylmuramoyl-pentapeptide-transferase (meso-2,6-diaminopimelate) | Undecaprenyl phosphate + UDP-N-acetylmuramoyl-L-alanyl-D-glutamyl-meso-2,6-diaminopimeloyl-D-alanyl-D-alanine → Undecaprenyl-diphospho-N-acetylmuramoyl-L-alanyl-D-glutamyl-meso-2,6-diaminopimeloyl-D-alanyl-D-alanine + UMP | cytosol | 2.7.8.13 | CP001107_1_1143 | -
UDP-N-acetylglucosamine-N-acetylmuramyl-(pentapeptide)pyrophosphoryl-undecaprenol N-acetylglucosamine transferase | UDP-N-acetyl-D-glucosamine + Undecaprenyl-diphospho-N-acetylmuramoyl-L-alanyl-D-glutamyl-meso-2,6-diaminopimeloyl-D-alanyl-D-alanine → H+ + Undecaprenyl-diphospho-N-acetylmuramoyl-(N-acetylglucosamine)-L-ala-D-glu-meso-2,6-diaminopimeloyl-D-ala-D-ala + UDP | cytosol | 2.4.1.227 | CP001107_1_1774 or CP001107_1_45 | -
Fatty-acid-CoA ligase (decanoate transport via vectoral Co-A coupling) | ATP [cytosol] + CoA [cytosol] + Decanoate (n-C10:0) [periplasm] + H+ [periplasm] → AMP [cytosol] + Decanoyl-CoA (n-C10:0CoA) [cytosol] + H+ [cytosol] + Diphosphate [cytosol] | several | - | CP001107_1_886 | -
Fatty-acid-CoA thioesterase (decanoate) | Decanoyl-CoA (n-C10:0CoA) + H2O → CoA + Decanoate (n-C10:0) + H+ | cytosol | 3.1.2.2 | - | -
Fatty-acid-CoA ligase (dodecanoate transport via vectoral Co-A coupling) | ATP [cytosol] + CoA [cytosol] + Dodecanoate (n-C12:0) [periplasm] + H+ [periplasm] → AMP [cytosol] + Dodecanoyl-CoA (n-C12:0CoA) [cytosol] + H+ [cytosol] + Diphosphate [cytosol] | several | - | CP001107_1_886 | -
Fatty-acid-CoA ligase (tetradecanoate transport via vectoral Co-A coupling) | ATP [cytosol] + CoA [cytosol] + H+ [periplasm] + Tetradecanoate (n-C14:0) [periplasm] → AMP [cytosol] + H+ [cytosol] + Diphosphate [cytosol] + Tetradecanoyl-CoA (n-C14:0CoA) [cytosol] | several | - | CP001107_1_886 | -
Fatty-acid-CoA thioesterase (tetradecanoate) | H2O + Tetradecanoyl-CoA (n-C14:0CoA) → CoA + H+ + Tetradecanoate (n-C14:0) | cytosol | 3.1.2.2 | - | -
Fatty-acid-CoA ligase (tetradecenoate transport via vectoral Co-A coupling) | ATP [cytosol] + CoA [cytosol] + H+ [periplasm] + Tetradecenoate (n-C14:1) [periplasm] → AMP [cytosol] + H+ [cytosol] + Diphosphate [cytosol] + Tetradecenoyl-CoA (n-C14:1CoA) [cytosol] | several | - | CP001107_1_886 | -
Fatty-acid-CoA thioesterase (tetradecenoate) | H2O + Tetradecenoyl-CoA (n-C14:1CoA) → CoA + H+ + Tetradecenoate (n-C14:1) | cytosol | - | - | -
Fatty-acid-CoA ligase (hexadecanoate transport via vectoral Co-A coupling) | ATP [cytosol] + CoA [cytosol] + H+ [periplasm] + Hexadecanoate (n-C16:0) [periplasm] → AMP [cytosol] + H+ [cytosol] + Palmitoyl-CoA (n-C16:0CoA) [cytosol] + Diphosphate [cytosol] | several | - | CP001107_1_886 | -
Fatty-acid-CoA ligase (hexadecenoate transport via vectoral Co-A coupling) | ATP [cytosol] + CoA [cytosol] + H+ [periplasm] + Hexadecenoate (n-C16:1) [periplasm] → AMP [cytosol] + H+ [cytosol] + Hexadecenoyl-CoA (n-C16:1CoA) [cytosol] + Diphosphate [cytosol] | several | - | CP001107_1_886 | -
Fatty-acid-CoA thioesterase (hexadecenoate) | H2O + Hexadecenoyl-CoA (n-C16:1CoA) → CoA + H+ + Hexadecenoate (n-C16:1) | cytosol | - | - | -
Fatty-acid-CoA ligase (octadecanoate transport via vectoral Co-A coupling) | ATP [cytosol] + CoA [cytosol] + H+ [periplasm] + Octadecanoate (n-C18:0) [periplasm] → AMP [cytosol] + H+ [cytosol] + Diphosphate [cytosol] + Stearoyl-CoA (n-C18:0CoA) [cytosol] | several | - | CP001107_1_886 | -
Fatty-acid-CoA ligase (octadecenoate transport via vectoral Co-A coupling) | ATP [cytosol] + CoA [cytosol] + H+ [periplasm] + Octadecenoate (n-C18:1) [periplasm] → AMP [cytosol] + H+ [cytosol] + Octadecenoyl-CoA (n-C18:1CoA) [cytosol] + Diphosphate [cytosol] | several | - | CP001107_1_886 | -
Fatty-acid-CoA thioesterase (octadecenoate) | H2O + Octadecenoyl-CoA (n-C18:1CoA) → CoA + H+ + Octadecenoate (n-C18:1) | cytosol | - | - | -
Fatty-acid-CoA ligase (hexanoate transport via vectoral Co-A coupling) | ATP [cytosol] + CoA [cytosol] + H+ [periplasm] + Hexanoate (n-C6:0) [periplasm] → AMP [cytosol] + H+ [cytosol] + Hexanoyl-CoA (n-C6:0CoA) [cytosol] + Diphosphate [cytosol] | several | - | CP001107_1_886 | -
Fatty-acid-CoA ligase (octanoate transport via vectoral Co-A coupling) | ATP [cytosol] + CoA [cytosol] + H+ [periplasm] + Octanoate (n-C8:0) [periplasm] → AMP [cytosol] + H+ [cytosol] + Octanoyl-CoA (n-C8:0CoA) [cytosol] + Diphosphate [cytosol] | several | - | CP001107_1_886 | -
Fatty-acid-CoA thioesterase (octanoate) | H2O + Octanoyl-CoA (n-C8:0CoA) → CoA + H+ + Octanoate (n-C8:0) | cytosol | - | - | -
Glucosamine-1-phosphate N-acetyltransferase | Acetyl-CoA + D-Glucosamine 1-phosphate → N-Acetyl-D-glucosamine 1-phosphate + CoA + H+ | cytosol | 2.3.1.157 | CP001107_1_1907 or CP001107_1_2308 | -
UDP-N-acetylglucosamine diphosphorylase | N-Acetyl-D-glucosamine 1-phosphate + H+ + UTP → Diphosphate + UDP-N-acetyl-D-glucosamine | cytosol | 2.7.7.23 | CP001107_1_1907 or CP001107_1_2308 | -
UDP-N-acetylglucosamine 1-carboxyvinyltransferase | Phosphoenolpyruvate + UDP-N-acetyl-D-glucosamine → Phosphate + UDP-N-acetyl-3-O-(1-carboxyvinyl)-D-glucosamine | cytosol | 2.5.1.7 | CP001107_1_402 | -
UDP-N-acetylenolpyruvoylglucosamine reductase | H+ + NADPH + UDP-N-acetyl-3-O-(1-carboxyvinyl)-D-glucosamine → NADP+ + UDP-N-acetylmuramate | cytosol | 1.3.1.98 | CP001107_1_604 | -
UDP-N-acetylmuramoyl-L-alanine synthetase | L-Alanine + ATP + UDP-N-acetylmuramate → ADP + H+ + Phosphate + UDP-N-acetylmuramoyl-L-alanine | cytosol | 6.3.2.8 | CP001107_1_392 | -
UDP-N-acetylmuramoyl-L-alanyl-D-glutamate synthetase | ATP + D-Glutamate + UDP-N-acetylmuramoyl-L-alanine → ADP + H+ + Phosphate + UDP-N-acetylmuramoyl-L-alanyl-D-glutamate | cytosol | 6.3.2.9 | CP001107_1_1997 | -
UDP-N-acetylmuramoyl-L-alanyl-D-glutamyl-meso-2,6-diaminopimelate synthetase | Meso-2,6-Diaminoheptanedioate + ATP + UDP-N-acetylmuramoyl-L-alanyl-D-glutamate → ADP + H+ + Phosphate + UDP-N-acetylmuramoyl-L-alanyl-D-gamma-glutamyl-meso-2,6-diaminopimelate | cytosol | 6.3.2.13 | CP001107_1_1287 | -
Alpha-D-glucose cytidylyltransferase | CTP + D-Glucose 1-phosphate + H+ ⇌ Diphosphate + CDP-glucose | cytosol | 2.7.7.33 | - | -
CDP glucose 4 6 dehydratase | CDP-glucose → H2O + CDP-4-dehydro-6-deoxy-D-glucose | cytosol | 4.2.1.45 | - | -
CDP 4 dehydro 6 deoxyglucose reductase | H+ + NADH + CDP-4-dehydro-6-deoxy-D-glucose → H2O + NAD+ + CDP-4-dehydro-3-6-dideoxy-D-glucose | cytosol | - | - | -
CDP abequose synthase | H+ + NADH + CDP-4-dehydro-3-6-dideoxy-D-glucose → NAD+ + CDP-abequose | cytosol | - | - | -
Glucose-1-phosphate thymidylyltransferase | DTTP + D-Glucose 1-phosphate + H+ → DTDPglucose + Diphosphate | cytosol | 2.7.7.24 | CP001107_1_2447 | -
DTDPglucose 4,6-dehydratase | DTDPglucose → DTDP-4-dehydro-6-deoxy-D-glucose + H2O | cytosol | 4.2.1.46 | CP001107_1_2448 or CP001107_1_2878 | -
DTDP-4-dehydrorhamnose 3,5-epimerase | DTDP-4-dehydro-6-deoxy-D-glucose → DTDP-4-dehydro-6-deoxy-L-mannose | cytosol | 5.1.3.13 | - | -
DTDP-4-dehydrorhamnose reductase | DTDP-4-dehydro-6-deoxy-L-mannose + H+ + NADPH → DTDP-L-rhamnose + NADP+ | cytosol | 1.1.1.133 | - | -
Glutamine-fructose-6-phosphate transaminase | D-Fructose 6-phosphate + L-Glutamine → D-Glucosamine 6-phosphate + L-Glutamate | cytosol | 2.6.1.16 | CP001107_1_715 | -
Phosphoglucosamine mutase | D-Glucosamine 1-phosphate ⇌ D-Glucosamine 6-phosphate | cytosol | 5.4.2.10 | CP001107_1_2453 | -
Glutamate racemase | D-Glutamate ⇌ L-Glutamate | cytosol | 5.1.1.3 | CP001107_1_593 | -
Murein D,D-carboxypeptidase (murein5p3p) (periplasm) | H2O + Two linked disacharide pentapeptide and tripeptide murein units (uncrosslinked, middle of chain) → D-Alanine + Two linked disacharide tetrapeptide and tripeptide murein units (uncrosslinked, middle of chain) | extracellular space | 3.4.16.4 | CP001107_1_2686 or CP001107_1_2912 | -
Murein polymerizing transglycosylase | 2 Undecaprenyl-diphospho-N-acetylmuramoyl-(N-acetylglucosamine)-L-ala-D-glu-meso-2,6-diaminopimeloyl-D-ala-D-ala → 2 H+ + Two linked disacharide pentapeptide murein units (uncrosslinked, middle of chain) + 2 Undecaprenyl diphosphate | extracellular space | - | CP001107_1_611 | -
Murein crosslinking transpeptidase 1A:(A2pm->D-ala) (periplasm) | Two linked disacharide pentapeptide murein units (uncrosslinked, middle of chain) → D-Alanine + Two disacharide linked murein units, pentapeptide crosslinked tetrapeptide (A2pm->D-ala) (middle of chain) | extracellular space | - | CP001107_1_611 | -
Murein D,D-carboxypeptidase (murein5px4p) (periplasm) | H2O + Two disacharide linked murein units, pentapeptide crosslinked tetrapeptide (A2pm->D-ala) (middle of chain) → D-Alanine + Two disacharide linked murein units, tetrapeptide corsslinked tetrapeptide (A2pm->D-ala) (middle of chain) | extracellular space | 3.4.16.4 | CP001107_1_2686 or CP001107_1_2912 | -
Murein crosslinking transpeptidase 1B:(A2pm->A2pm) (periplasm) | Two linked disacharide pentapeptide murein units (uncrosslinked, middle of chain) → D-Alanyl-D-alanine + Two disacharide linked murein units, pentapeptide corsslinked tripeptide (A2pm->A2pm) (middle of chain) | extracellular space | - | CP001107_1_611 | -
Murein D,D-carboxypeptidase (murein5p5p) (periplasm) | H2O + Two linked disacharide pentapeptide murein units (uncrosslinked, middle of chain) → D-Alanine + Two linked disacharide pentapeptide and tetrapeptide murein units (uncrosslinked, middle of chain) | extracellular space | 3.4.16.4 | CP001107_1_2686 or CP001107_1_2912 | -
Murein D,D-carboxypeptidase (murein5p4p) (periplasm) | H2O + Two linked disacharide pentapeptide and tetrapeptide murein units (uncrosslinked, middle of chain) → D-Alanine + Two linked disacharide tetrapeptide murein units (uncrosslinked, middle of chain) | extracellular space | 3.4.16.4 | CP001107_1_2686 or CP001107_1_2912 | -
Murein polymerizing transglycosylase 2 (three linked units) | Two linked disacharide pentapeptide murein units (uncrosslinked, middle of chain) + Undecaprenyl-diphospho-N-acetylmuramoyl-(N-acetylglucosamine)-L-ala-D-glu-meso-2,6-diaminopimeloyl-D-ala-D-ala → H+ + Three linked disacharide pentapeptide murein units (uncrosslinked, middle of chain) + Undecaprenyl diphosphate | extracellular space | - | CP001107_1_611 | -
Murein crosslinking transpeptidase 1A:(A2pm->D-ala) (periplasm) | Three linked disacharide pentapeptide murein units (uncrosslinked, middle of chain) → 2 D-Alanine + Three disacharide linked murein units (pentapeptide crosslinked tetrapeptide (A2pm->D-ala) tetrapeptide corsslinked tetrapeptide (A2pm->D-ala)) (middle of chain) | extracellular space | - | CP001107_1_611 | -
Murein D,D-carboxypeptidase (murein5px4px4p) (periplasm) | H2O + Three disacharide linked murein units (pentapeptide crosslinked tetrapeptide (A2pm->D-ala) tetrapeptide corsslinked tetrapeptide (A2pm->D-ala)) (middle of chain) → D-Alanine + Three disacharide linked murein units (tetrapeptide crosslinked tetrapeptide (A2pm->D-ala) & tetrapeptide corsslinked tetrapeptide (A2pm->D-ala)) (middle of chain) | extracellular space | 3.4.16.4 | CP001107_1_2686 or CP001107_1_2912 | -
Undecaprenyl-diphosphatase (periplasm) | H2O + Undecaprenyl diphosphate → H+ + Phosphate + Undecaprenyl phosphate | extracellular space | - | CP001107_1_1628 | -
O-antigen Acetyl-Transferase | Acetyl-CoA + Undecaprenyl diphosphate galactose-rhamnose-mannose-abequose → CoA + Undecaprenyl diphosphate galactose-rhamnose-mannose-abequose-acetyl | cytosol | - | - | -
Undecaprenyl-diphosphatase | H2O + Undecaprenyl diphosphate → H+ + Phosphate + Undecaprenyl phosphate | cytosol | - | CP001107_1_1369 or CP001107_1_1628 | -
Undecaprenyl phosphate 4-amino-4-deoxy L-arabinose synthase | Undecaprenyl phosphate + Uridine 5''-diphospho-{beta}-4-deoxy-4-amino-L-arabinose → Undecaprenyl phosphate-4-amino-4-deoxy-L-arabinose + UDP | cytosol | - | CP001107_1_2361 | -
UDPglucose 6-dehydrogenase | H2O + 2 NAD+ + UDPglucose → 3 H+ + 2 NADH + UDP-D-glucuronate | cytosol | 1.1.1.22 | - | -

Genes: CP001107_1_2785, CP001107_1_1080, CP001107_1_2626, CP001107_1_2787, CP001107_1_2783, CP001107_1_2786, CP001107_1_885, CP001107_1_2371, CP001107_1_2606, CP001107_1_2789, CP001107_1_886, CP001107_1_1907, CP001107_1_2308, CP001107_1_2447, CP001107_1_715, CP001107_1_593, CP001107_1_611, CP001107_1_2686, CP001107_1_2912, CP001107_1_1143, CP001107_1_2453, CP001107_1_2448, CP001107_1_2878, CP001107_1_1287, CP001107_1_402, CP001107_1_1774, CP001107_1_45, CP001107_1_1997, CP001107_1_392, CP001107_1_604, CP001107_1_1369, CP001107_1_1628, CP001107_1_2605, CP001107_1_2361

Subsystem: Cell Envelope Biosynthesis